One subsystem of 2_gapfilling_blastp (AuReMe/MeneVal), a genome-scale metabolic model of an organism or community that the file does not name: 3 reactions and 7 genes.

reaction | equation | compartment | EC | gene rule | PMID
Chorismate pyruvatemutase | chorismate ⇌ prephenate | cytosol | - | (c3121) or (c3120) | -
Prephenate:NAD+ oxidoreductase(decarboxylating) | prephenate + NAD+ → 3-(4-hydroxyphenyl)pyruvate + CO2 + NADH | cytosol | - | c3121 | -
Aspartate aminotransferase | L-tyrosine + 2-oxoglutarate ⇌ 3-(4-hydroxyphenyl)pyruvate + L-glutamate | cytosol | - | (c5031) or (c1070) or (c2831) or (c2916) or (c1863) | -

Genes: c3121, c3120, c5031, c1070, c2831, c2916, c1863

Subsystem: L-tyrosine biosynthesis I